GCA_900475675.1 (dienerlab/2026_strain_course): GDP-mannose biosynthesis
Organism: an organism or community that the file does not name
7 reactions and 3 genes.

reaction | equation | compartment | EC | gene rule | PMID
rxn00558_c0: D-glucose-6-phosphate aldose-ketose-isomerase | D-glucose-6-phosphate ⇌ D-fructose-6-phosphate | cytosol | 5.3.1.9 | LS483403_1_1627 | -
rxn00559_c0: D-mannose-6-phosphate aldose-ketose-isomerase | D-mannose-6-phosphate ⇌ D-fructose-6-phosphate | cytosol | 5.3.1.8 | LS483403_1_157 | -
rxn02380_c0: beta-D-Glucose 6-phosphate ketol-isomerase | beta-D-Glucose 6-phosphate ⇌ D-fructose-6-phosphate | cytosol | 5.3.1.9 | LS483403_1_1627 | -
rxn01329_c0: D-Mannose 6-phosphate 1,6-phosphomutase | D-mannose-6-phosphate ⇌ D-Mannose1-phosphate | cytosol | 5.4.2.8 | LS483403_1_834 | -
rxn01977_c0: alpha-D-Glucose 6-phosphate ketol-isomerase | D-glucose-6-phosphate ⇌ beta-D-Glucose 6-phosphate | cytosol | 5.3.1.9 | LS483403_1_1627 | -
rxn15270_c0: D-mannose-6-phosphate aldose-ketose-isomerase | D-mannose-6-phosphate ⇌ 6-O-phosphonato-beta-D-fructofuranose | cytosol | 5.3.1.8 | LS483403_1_157 | -
rxn15364_c0: alpha-D-Glucose 6-phosphate ketol-isomerase | 6-O-phosphonato-alpha-D-glucopyranose ⇌ 6-O-phosphonato-beta-D-fructofuranose | cytosol | 5.3.1.9 | LS483403_1_1627 | -

Genes: LS483403_1_1627, LS483403_1_157, LS483403_1_834